One subsystem of Path2Models BMID000000141707, a genome-scale metabolic model of Psychrobacter arcticus (strain DSM 17307 / 273-4): 25 reactions and 52 genes.
The model assigns no subsystems; reactions are grouped by the KEGG pathway of their KEGG reaction, so a group may be only a fragment of its pathway. Arrows are two-way because the pipeline did not curate directions.

1. 10-Formyltetrahydrofolate:L-methionyl-tRNA N-formyltransferase, EC 2.1.2.9
   (6S)-5,6,7,8-tetrahydrofolate + N-formylmethionyl-tRNA(fMet) ⇌ 10-formyltetrahydrofolate(2-) + Met-tRNA(Met)  (intracellular)
   Genes: Psyc_0659 or Psyc_2139
   KEGG R03940

2. L-Methionine:tRNAMet ligase (AMP-forming), EC 6.1.1.10
   H(+) + diphosphate(3-) + AMP + Met-tRNA(Met) ⇌ ATP + L-methionine zwitterion + tRNA(Met)  (intracellular)
   Genes: Psyc_1432 or MetaCyc_GI3A_1465_MONOMER
   KEGG R03659

3. L-Cysteine:tRNA(Cys) ligase (AMP-forming), EC 6.1.1.16
   H(+) + ATP + L-cysteine zwitterion + tRNA(Cys) ⇌ diphosphate(3-) + AMP + L-cysteinyl-tRNA(Cys)  (intracellular)
   Genes: Psyc_1361 or MetaCyc_GI3A_1393_MONOMER
   KEGG R03650

4. L-glutamate:tRNA(Glu) ligase (AMP-forming), EC 6.1.1.17, 6.1.1.24
   ATP + L-glutamate + tRNA(Glu) ⇌ diphosphate(3-) + AMP + L-glutamyl-tRNA(Glu)  (intracellular)
   Genes: Psyc_2057 or MetaCyc_GI3A_2108_MONOMER
   KEGG R05578

5. Glu-tRNA(Gln):L-glutamine amido-ligase(ADP-forming), EC 6.3.5.7
   H2O + ATP + L-glutamine zwitterion + L-glutamyl-tRNA(Glu) ⇌ 2 H(+) + ADP + L-glutamate + Gln-tRNA(Gln) + phosphate  (intracellular)
   Genes: Psyc_0480 or Psyc_0481 or Psyc_0482 or MetaCyc_GI3A_497_MONOMER or MetaCyc_GI3A_498_MONOMER or MetaCyc_GI3A_499_MONOMER
   KEGG R03905

6. L-Glutamine:tRNA(Gln) ligase (AMP-forming), EC 6.1.1.18
   H(+) + diphosphate(3-) + AMP + Gln-tRNA(Gln) ⇌ ATP + L-glutamine zwitterion + tRNA(Gln)  (intracellular)
   Genes: Psyc_0694 or MetaCyc_GI3A_718_MONOMER
   KEGG R03652

7. Asp-tRNA(Asn):L-glutamine amido-ligase (ADP-forming), EC 6.3.5.6
   H2O + ATP + L-glutamine zwitterion + L-aspartyl-tRNA(Asn) ⇌ 2 H(+) + ADP + L-glutamate + Asn-tRNA(Asn) + phosphate  (intracellular)
   Genes: Psyc_0480 or Psyc_0481 or Psyc_0482
   KEGG R04212

8. L-Asparagine:tRNA(Asn) ligase (AMP-forming), EC 6.1.1.22
   H(+) + diphosphate(3-) + AMP + Asn-tRNA(Asn) ⇌ L-asparagine zwitterion + ATP + tRNA(Asn)  (intracellular)
   KEGG R03648

9. L-Glutamate:tRNA(Gln) ligase (AMP-forming), EC 6.1.1.24
   H(+) + ATP + tRNA(Gln) + L-glutamate ⇌ diphosphate(3-) + AMP + L-glutamyl-tRNA(Glu)  (intracellular)
   Genes: MetaCyc_GI3A_2108_MONOMER
   KEGG R03651

10. L-Isoleucine:tRNA(Ile) ligase (AMP-forming), EC 6.1.1.5
   H(+) + diphosphate(3-) + AMP + L-isoleucyl-tRNA(Ile) ⇌ L-isoleucine zwitterion + ATP + tRNA(Ile)  (intracellular)
   Genes: Psyc_0364 or MetaCyc_GI3A_375_MONOMER
   KEGG R03656

11. L-Histidine:tRNA(His) ligase (AMP-forming), EC 6.1.1.21
   H(+) + diphosphate(3-) + AMP + L-histidyl-tRNA(His) ⇌ L-histidine zwitterion + ATP + tRNA(His)  (intracellular)
   Genes: Psyc_0683 or MetaCyc_GI3A_707_MONOMER
   KEGG R03655

12. L-Phenylalanine:tRNA(Ala) ligase (AMP-forming), EC 6.1.1.20
   H(+) + diphosphate(3-) + AMP + L-phenylalanyl-tRNA(Phe) ⇌ ATP + tRNA(Phe) + L-phenylalanine  (intracellular)
   Genes: Psyc_1995 or Psyc_1996 or MetaCyc_GI3A_2045_MONOMER or MetaCyc_GI3A_2046_MONOMER
   KEGG R03660

13. L-Arginine:tRNA(Arg) ligase (AMP-forming), EC 6.1.1.19
   2 H(+) + diphosphate(3-) + AMP + Arg-tRNA(Arg) ⇌ ATP + L-argininium(1+) + tRNA(Arg)  (intracellular)
   Genes: Psyc_1946 or MetaCyc_GI3A_1991_MONOMER
   KEGG R03646

14. glycine:tRNA(Gly) ligase (AMP-forming), EC 6.1.1.14
   H(+) + diphosphate(3-) + AMP + glycyl-tRNA(Gly) ⇌ glycine + ATP + tRNA(Gly)  (intracellular)
   Genes: Psyc_1773 or Psyc_1774 or MetaCyc_GI3A_1816_MONOMER or MetaCyc_GI3A_1817_MONOMER
   KEGG R03654

15. L-Aspartate:tRNA(Asp) ligase (AMP-forming), EC 6.1.1.12, 6.1.1.23
   ATP + L-aspartate(1-) + tRNA(Asp) ⇌ diphosphate(3-) + AMP + L-aspartyl-tRNA(Asn)  (intracellular)
   Genes: Psyc_1203 or MetaCyc_GI3A_1235_MONOMER
   KEGG R05577

16. L-Serine:tRNA(Ser) ligase (AMP-forming), EC 6.1.1.11
   H(+) + diphosphate(3-) + AMP + L-seryl-tRNA(Ser) ⇌ ATP + L-serine + tRNA(Ser)  (intracellular)
   Genes: Psyc_1618 or MetaCyc_GI3A_1660_MONOMER
   KEGG R03662

17. L-serine:tRNASec ligase (AMP-forming), EC 6.1.1.11
   H(+) + ATP + L-serine + tRNA(Sec) ⇌ diphosphate(3-) + AMP + L-seryl-tRNA(Sec)  (intracellular)
   Genes: Psyc_1618 or MetaCyc_GI3A_1660_MONOMER
   KEGG R08218

18. L-Valine:tRNAVal ligase (AMP-forming), EC 6.1.1.9
   H(+) + diphosphate(3-) + AMP + L-valyl-tRNA(Val) ⇌ L-valine zwitterion + ATP + tRNA(Val)  (intracellular)
   Genes: Psyc_1850 or MetaCyc_GI3A_1894_MONOMER
   KEGG R03665

19. L-Alanine:tRNA(Ala) ligase (AMP-forming), EC 6.1.1.7
   H(+) + diphosphate(3-) + AMP + Ala-tRNA(Ala) ⇌ ATP + L-alanine zwitterion + tRNA(Ala)  (intracellular)
   Genes: Psyc_1460 or MetaCyc_GI3A_1496_MONOMER
   KEGG R03038

20. L-Lysine:tRNALys ligase (AMP-forming), EC 6.1.1.6
   H(+) + ATP + L-lysinium(1+) + MNXM95609 ⇌ diphosphate(3-) + AMP + L-lysyl-tRNA(Lys)  (intracellular)
   Genes: Psyc_0273 or Psyc_1054 or MetaCyc_GI3A_282_MONOMER or MetaCyc_GI3A_1085_MONOMER
   KEGG R03658

21. L-Leucine:tRNA(Leu) ligase (AMP-forming), EC 6.1.1.4
   H(+) + diphosphate(3-) + AMP + Leu-tRNA(Leu) ⇌ L-leucine zwitterion + ATP + tRNA(Leu)  (intracellular)
   Genes: Psyc_0576 or MetaCyc_GI3A_600_MONOMER
   KEGG R03657

22. L-Threonine:tRNA(Thr) ligase (AMP-forming), EC 6.1.1.3
   H(+) + diphosphate(3-) + AMP + L-threonyl-tRNA(Thr) ⇌ L-threonine zwitterion + ATP + tRNA(Thr)  (intracellular)
   Genes: Psyc_2098 or MetaCyc_GI3A_2161_MONOMER
   KEGG R03663

23. L-Tryptophan -tRNA(Trp) ligase (AMP-forming), EC 6.1.1.2
   H(+) + diphosphate(3-) + AMP + L-tryptophyl-tRNA(Trp) ⇌ ATP + tRNA(Trp) + L-tryptophan zwitterion  (intracellular)
   Genes: Psyc_1568 or MetaCyc_GI3A_1607_MONOMER
   KEGG R03664

24. L-Tyrosine:tRNA(Tyr) ligase (AMP-forming), EC 6.1.1.1
   H(+) + diphosphate(3-) + AMP + L-tyrosyl-tRNA(Tyr) ⇌ ATP + L-tyrosine zwitterion + tRNA(Tyr)  (intracellular)
   Genes: Psyc_1970 or MetaCyc_GI3A_2020_MONOMER
   KEGG R02918

25. L-proline:tRNA(Pro) ligase (AMP-forming), EC 6.1.1.15
   H(+) + diphosphate(3-) + AMP + L-prolyl-tRNA(Pro) ⇌ L-proline + ATP + tRNA(Pro)  (intracellular)
   Genes: Psyc_0429 or MetaCyc_GI3A_445_MONOMER
   KEGG R03661

Genes: Psyc_0659, Psyc_2139, Psyc_2057, MetaCyc_GI3A_2108_MONOMER, Psyc_0364, MetaCyc_GI3A_375_MONOMER, Psyc_0683, MetaCyc_GI3A_707_MONOMER, Psyc_1995, Psyc_1996, MetaCyc_GI3A_2045_MONOMER, MetaCyc_GI3A_2046_MONOMER, Psyc_1946, MetaCyc_GI3A_1991_MONOMER, Psyc_0694, MetaCyc_GI3A_718_MONOMER, Psyc_1361, MetaCyc_GI3A_1393_MONOMER, Psyc_1773, Psyc_1774, MetaCyc_GI3A_1816_MONOMER, MetaCyc_GI3A_1817_MONOMER, Psyc_1203, MetaCyc_GI3A_1235_MONOMER, Psyc_1618, MetaCyc_GI3A_1660_MONOMER, Psyc_1432, MetaCyc_GI3A_1465_MONOMER, Psyc_1850, MetaCyc_GI3A_1894_MONOMER, Psyc_1460, MetaCyc_GI3A_1496_MONOMER, Psyc_0273, Psyc_1054, MetaCyc_GI3A_282_MONOMER, MetaCyc_GI3A_1085_MONOMER, Psyc_0576, MetaCyc_GI3A_600_MONOMER, Psyc_2098, MetaCyc_GI3A_2161_MONOMER, Psyc_1568, MetaCyc_GI3A_1607_MONOMER, Psyc_1970, MetaCyc_GI3A_2020_MONOMER, Psyc_0429, MetaCyc_GI3A_445_MONOMER, Psyc_0480, Psyc_0481, Psyc_0482, MetaCyc_GI3A_497_MONOMER, MetaCyc_GI3A_498_MONOMER, MetaCyc_GI3A_499_MONOMER

Subsystem: Aminoacyl-tRNA biosynthesis